# De Novo Triacylglycerol Biosynthesis TG(a-25:0/8:0/12:0) (PW148608)

Organism: Mus musculus
Category: Metabolic
Propagated by homology from PW039988

## Description
A triglyceride (TG, triacylglycerol, TAG, or triacylglyceride) is an ester derived from glycerol and three fatty acids. Triglycerides are the main constituents of body fat in humans and other animals, as well as vegetable fat. They are also present in the blood to enable the bidirectional transference of adipose fat and blood glucose from the liver, and are a major component of human skin oils. (Wikipedia) De novo biosynthesis of triglycerides is also known as the phosphatidic acid pathway, and it is mainly associated with the liver and adipose tissue. All membrane-localized enzymes are coloured dark green in the image. First, dihydroxyacetone phosphate (or glycerone phosphate) from glycolysis is used by the cytosolic enzyme glycerol-3-phosphate dehydrogenase [NAD(+)] to synthesize sn-glycerol 3-phosphate. Second, the mitochondrial outer membrane enzyme glycerol-3-phosphate acyltransferase esterifies an acyl-group to the sn-1 position of sn-glycerol 3-phosphate to form 1-acyl-sn-glycerol 3-phosphate (lysophosphatidic acid or LPA). The next three steps are localized to the endoplasmic reticulum membrane. The enzyme 1-acyl-sn-glycerol-3-phosphate acyltransferase converts LPA into phosphatidic acid (1,2-diacyl-sn-glycerol 3-phosphate) by esterifying an acyl-group to the sn-2 position of the glycerol backbone. Next, magnesium-dependent phosphatidate phosphatase catalyzes the conversion of phosphatidic acid into diacylglycerol. Last, the enzyme diacylglycerol O-acyltransferase synthesizes triacylglycerol from diacylglycerol and a fatty acyl-CoA.

## Reactions among these elements
1. Dihydroxyacetone phosphate + NADH => Glycerol 3-phosphate + NAD; catalysed by Glycerol-3-phosphate dehydrogenase [NAD(+)], cytoplasmic (Gpd1)
2. Anteisopentacosanoyl-CoA + Glycerol 3-phosphate => Coenzyme A + LysoPA(a-25:0/0:0); catalysed by Glycerol-3-phosphate acyltransferase (Gpam)
3. LysoPA(a-25:0/0:0) + Octanoyl-CoA => Coenzyme A + PA(a-25:0/8:0); catalysed by 1-Acyl-sn-glycerol-3-phosphate acyltransferase
4. PA(a-25:0/8:0) + Water => DG(a-25:0/8:0/0:0) + Phosphate; catalysed by Phosphatidate phosphatase
5. DG(a-25:0/8:0/0:0) + Lauroyl-CoA => TG(a-25:0/8:0/12:0) + Coenzyme A; catalysed by Diacylglycerol O-acyltransferase

## Proteins
Glycerol-3-phosphate dehydrogenase [NAD(+)], cytoplasmic (Gpd1, P13707)

## Metabolites
Anteisopentacosanoyl-CoA; Coenzyme A; DG(a-25:0/8:0/0:0); Dihydroxyacetone phosphate; Glycerol 3-phosphate; Hydrogen Ion; Lauroyl-CoA; LysoPA(a-25:0/0:0); NAD; NADH; Octanoyl-CoA; PA(a-25:0/8:0); Phosphate; TG(a-25:0/8:0/12:0); Water